One subsystem of Mergem of CHO translated to metanetx (mergem v1.1.0) (natJimenez/eukaryo_methods), a genome-scale metabolic model of an organism or community that the file does not name: 3 reactions and 45 genes.

1. TGL1
   a triacyl-sn-glycerol + H2O => a 1,2-diacyl-sn-glycerol + a fatty acid + H+  (cytosol)
   Genes: gp_EGW__ONE____ZERO____FOUR____FIVE____ZERO______FOUR____SIX______ONE__ or gp_EGV__NINE____SEVEN____SEVEN____FIVE____NINE______FOUR____SIX______ONE__ or gp_EGV__NINE____FOUR____SIX____SIX____THREE______FOUR____SIX______ONE__ or gp_EGW__ZERO____FOUR____SIX____ONE____ONE______FOUR____SIX______ONE__ or gp_EGW__ONE____FIVE____ONE____SIX____SEVEN______FOUR____SIX______ONE__ or gp_EGW__ONE____FOUR____FOUR____ZERO____EIGHT______FOUR____SIX______ONE__ or gp_EGW__ZERO____NINE____ONE____ONE____EIGHT______FOUR____SIX______ONE__ or gp_EGV__NINE____SEVEN____ZERO____ONE____NINE______FOUR____SIX______ONE__ or gp_EGW__ONE____ONE____FIVE____NINE____FIVE______FOUR____SIX______ONE__ or gp_EGV__NINE____SEVEN____THREE____FOUR____ZERO______FOUR____SIX______ONE__ or gp_EGW__ZERO____FIVE____EIGHT____SEVEN____TWO______FOUR____SIX______ONE__ or gp_EGV__NINE____ONE____NINE____TWO____FIVE______FOUR____SIX______ONE__ or gp_EGW__ONE____ZERO____TWO____FIVE____SEVEN______FOUR____SIX______ONE__ or gp_EGV__NINE____ONE____NINE____TWO____FOUR______FOUR____SIX______ONE__ or gp_EGW__ONE____ONE____SIX____EIGHT____FOUR______FOUR____SIX______ONE__ or gp_EGW__ZERO____FOUR____SIX____ONE____TWO______FOUR____SIX______ONE__ or gp_EGW__ONE____FOUR____THREE____THREE____FOUR______FOUR____SIX______ONE__ or gp_EGW__ZERO____FIVE____FIVE____FOUR____NINE______FOUR____SIX______ONE__ or gp_EGW__ONE____ZERO____THREE____EIGHT____FOUR______FOUR____SIX______ONE__ or gp_EGW__ZERO____SIX____THREE____THREE____FOUR______FOUR____SIX______ONE__ or gp_EGV__NINE____ONE____NINE____TWO____SEVEN______FOUR____SIX______ONE__ or gp_EGW__ONE____ZERO____TWO____FIVE____FIVE______FOUR____SIX______ONE__ or gp_EGW__ONE____FOUR____SEVEN____SEVEN____TWO______FOUR____SIX______ONE__ or gp_EGV__NINE____ONE____NINE____TWO____TWO______FOUR____SIX______ONE__ or gp_EGV__NINE____NINE____EIGHT____NINE____SEVEN______FOUR____SIX______ONE__ or gp_EGW__ZERO____ZERO____ZERO____ZERO____FIVE______FOUR____SIX______ONE__ or gp_EGV__NINE____ONE____NINE____TWO____SIX______FOUR____SIX______ONE__ or gp_EGW__ONE____FOUR____THREE____NINE____TWO______FOUR____SIX______ONE__ or gp_EGV__NINE____EIGHT____FOUR____TWO____EIGHT______FOUR____SIX______ONE__ or gp_EGV__NINE____ONE____NINE____THREE____FIVE______FOUR____SIX______ONE__ or gp_EGW__ONE____FOUR____TWO____TWO____SIX______FOUR____SIX______ONE__ or gp_EGW__ZERO____THREE____SIX____ONE____ONE______FOUR____SIX______ONE__ or gp_EGV__NINE____ONE____NINE____TWO____THREE______FOUR____SIX______ONE__ or gp_EGV__NINE____ONE____NINE____TWO____EIGHT______FOUR____SIX______ONE__ or gp_EGV__NINE____ONE____NINE____TWO____ONE______FOUR____SIX______ONE__ or gp_EGW__ZERO____THREE____SIX____ONE____TWO______FOUR____SIX______ONE__

2. lipoprotein lipase
   a 1,2-diacyl-sn-glycerol + H2O => a 2-acylglycerol + a fatty acid + H+  (cytosol)
   Genes: gp_EGW__ONE____ZERO____FOUR____FIVE____ZERO______FOUR____SIX______ONE__ or gp_EGV__NINE____SEVEN____SEVEN____FIVE____NINE______FOUR____SIX______ONE__ or gp_EGW__ZERO____FIVE____FIVE____FOUR____NINE______FOUR____SIX______ONE__ or gp_EGW__ONE____FOUR____SEVEN____SEVEN____TWO______FOUR____SIX______ONE__ or gp_EGV__NINE____ONE____NINE____TWO____EIGHT______FOUR____SIX______ONE__ or gp_EGW__ZERO____FIVE____EIGHT____SEVEN____TWO______FOUR____SIX______ONE__ or gp_EGW__ONE____FOUR____FOUR____ZERO____EIGHT______FOUR____SIX______ONE__

3. acylglycerol lipase
   a 2-acylglycerol + H2O => glycerol + a fatty acid + H+  (cytosol)
   Genes: gp_EGV__NINE____FIVE____TWO____EIGHT____SIX______FOUR____SIX______ONE__ or gp_EGW__ONE____ZERO____THREE____ONE____ONE______FOUR____SIX______ONE__ or gp_EGW__ONE____FIVE____ZERO____ONE____EIGHT______FOUR____SIX______ONE__ or gp_EGW__ZERO____SIX____EIGHT____SEVEN____ONE______FOUR____SIX______ONE__ or gp_EGW__ONE____ZERO____FOUR____FIVE____ZERO______FOUR____SIX______ONE__ or gp_EGW__ONE____FOUR____TWO____TWO____SIX______FOUR____SIX______ONE__ or gp_EGV__NINE____SEVEN____THREE____ZERO____NINE______FOUR____SIX______ONE__ or gp_EGV__NINE____FOUR____FIVE____SEVEN____ONE______FOUR____SIX______ONE__ or gp_EGV__NINE____NINE____EIGHT____NINE____SEVEN______FOUR____SIX______ONE__ or gp_EGV__NINE____FIVE____SEVEN____SIX____ZERO______FOUR____SIX______ONE__ or gp_EGV__NINE____TWO____NINE____EIGHT____SIX______FOUR____SIX______ONE__ or gp_EGW__ONE____FOUR____FOUR____ZERO____EIGHT______FOUR____SIX______ONE__ or gp_EGW__ZERO____NINE____ONE____ONE____EIGHT______FOUR____SIX______ONE__ or gp_EGV__NINE____FIVE____SEVEN____SIX____ONE______FOUR____SIX______ONE__

Genes: gp_EGW__ONE____ZERO____FOUR____FIVE____ZERO______FOUR____SIX______ONE__, gp_EGV__NINE____SEVEN____SEVEN____FIVE____NINE______FOUR____SIX______ONE__, gp_EGW__ZERO____FIVE____FIVE____FOUR____NINE______FOUR____SIX______ONE__, gp_EGW__ONE____FOUR____SEVEN____SEVEN____TWO______FOUR____SIX______ONE__, gp_EGV__NINE____ONE____NINE____TWO____EIGHT______FOUR____SIX______ONE__, gp_EGW__ZERO____FIVE____EIGHT____SEVEN____TWO______FOUR____SIX______ONE__, gp_EGW__ONE____FOUR____FOUR____ZERO____EIGHT______FOUR____SIX______ONE__, gp_EGV__NINE____FIVE____TWO____EIGHT____SIX______FOUR____SIX______ONE__, gp_EGW__ONE____ZERO____THREE____ONE____ONE______FOUR____SIX______ONE__, gp_EGW__ONE____FIVE____ZERO____ONE____EIGHT______FOUR____SIX______ONE__, gp_EGW__ZERO____SIX____EIGHT____SEVEN____ONE______FOUR____SIX______ONE__, gp_EGW__ONE____FOUR____TWO____TWO____SIX______FOUR____SIX______ONE__, gp_EGV__NINE____SEVEN____THREE____ZERO____NINE______FOUR____SIX______ONE__, gp_EGV__NINE____FOUR____FIVE____SEVEN____ONE______FOUR____SIX______ONE__, gp_EGV__NINE____NINE____EIGHT____NINE____SEVEN______FOUR____SIX______ONE__, gp_EGV__NINE____FIVE____SEVEN____SIX____ZERO______FOUR____SIX______ONE__, gp_EGV__NINE____TWO____NINE____EIGHT____SIX______FOUR____SIX______ONE__, gp_EGW__ZERO____NINE____ONE____ONE____EIGHT______FOUR____SIX______ONE__, gp_EGV__NINE____FIVE____SEVEN____SIX____ONE______FOUR____SIX______ONE__, gp_EGV__NINE____FOUR____SIX____SIX____THREE______FOUR____SIX______ONE__, gp_EGW__ZERO____FOUR____SIX____ONE____ONE______FOUR____SIX______ONE__, gp_EGW__ONE____FIVE____ONE____SIX____SEVEN______FOUR____SIX______ONE__, gp_EGV__NINE____SEVEN____ZERO____ONE____NINE______FOUR____SIX______ONE__, gp_EGW__ONE____ONE____FIVE____NINE____FIVE______FOUR____SIX______ONE__, gp_EGV__NINE____SEVEN____THREE____FOUR____ZERO______FOUR____SIX______ONE__, gp_EGV__NINE____ONE____NINE____TWO____FIVE______FOUR____SIX______ONE__, gp_EGW__ONE____ZERO____TWO____FIVE____SEVEN______FOUR____SIX______ONE__, gp_EGV__NINE____ONE____NINE____TWO____FOUR______FOUR____SIX______ONE__, gp_EGW__ONE____ONE____SIX____EIGHT____FOUR______FOUR____SIX______ONE__, gp_EGW__ZERO____FOUR____SIX____ONE____TWO______FOUR____SIX______ONE__, gp_EGW__ONE____FOUR____THREE____THREE____FOUR______FOUR____SIX______ONE__, gp_EGW__ONE____ZERO____THREE____EIGHT____FOUR______FOUR____SIX______ONE__, gp_EGW__ZERO____SIX____THREE____THREE____FOUR______FOUR____SIX______ONE__, gp_EGV__NINE____ONE____NINE____TWO____SEVEN______FOUR____SIX______ONE__, gp_EGW__ONE____ZERO____TWO____FIVE____FIVE______FOUR____SIX______ONE__, gp_EGV__NINE____ONE____NINE____TWO____TWO______FOUR____SIX______ONE__, gp_EGW__ZERO____ZERO____ZERO____ZERO____FIVE______FOUR____SIX______ONE__, gp_EGV__NINE____ONE____NINE____TWO____SIX______FOUR____SIX______ONE__, gp_EGW__ONE____FOUR____THREE____NINE____TWO______FOUR____SIX______ONE__, gp_EGV__NINE____EIGHT____FOUR____TWO____EIGHT______FOUR____SIX______ONE__, gp_EGV__NINE____ONE____NINE____THREE____FIVE______FOUR____SIX______ONE__, gp_EGW__ZERO____THREE____SIX____ONE____ONE______FOUR____SIX______ONE__, gp_EGV__NINE____ONE____NINE____TWO____THREE______FOUR____SIX______ONE__, gp_EGV__NINE____ONE____NINE____TWO____ONE______FOUR____SIX______ONE__, gp_EGW__ZERO____THREE____SIX____ONE____TWO______FOUR____SIX______ONE__

Subsystem: triacylglycerol degradation